Pathway: Carbon metabolism - Trueperella pecoris
KEGG pathway tpec01200
Organism: Trueperella pecoris (Prokaryotes > Bacteria > Actinomycetota > Trueperella)
Derived from the reference map by orthology, which does not show that the pathway is active here.
Class: Pathway map

[Glycolysis (Embden-Meyerhof pathway), glucose => pyruvate (module M00001, complete in this genome)]
(1) alpha-D-Glucose => alpha-D-Glucose 6-phosphate. ATP + alpha-D-Glucose <=> ADP + alpha-D-Glucose 6-phosphate (R01786, EC 2.7.1.2). Catalysed by glucokinase: HLG82_07330, HLG82_08855, HLG82_09360. Alternatively: Polyphosphate + alpha-D-Glucose <=> Polyphosphate + alpha-D-Glucose 6-phosphate (R02189, EC 2.7.1.63). Catalysed by polyphosphate glucokinase: HLG82_02355, HLG82_05520.
(2) alpha-D-Glucose 6-phosphate <=> D-Fructose 6-phosphate (R13199, EC 5.3.1.9). Catalysed by glucose-6-phosphate isomerase: pgi (HLG82_02660).
(3) D-Fructose 6-phosphate => D-Fructose 1,6-bisphosphate. ATP + D-Fructose 6-phosphate <=> ADP + D-Fructose 1,6-bisphosphate (R00756, EC 2.7.1.11). Catalysed by 6-phosphofructokinase 1: HLG82_02655; ATP-dependent phosphofructokinase / diphosphate-dependent phosphofructokinase: HLG82_04790.
(4) D-Fructose 1,6-bisphosphate <=> Glycerone phosphate + D-Glyceraldehyde 3-phosphate (R01068, EC 4.1.2.13). Catalysed by fructose-bisphosphate aldolase, class II: fbaA (HLG82_08620).
(5) Glycerone phosphate <=> D-Glyceraldehyde 3-phosphate. D-Glyceraldehyde 3-phosphate <=> Glycerone phosphate (R01015, EC 5.3.1.1). Catalysed by triosephosphate isomerase (TIM): HLG82_04725.
(6) D-Glyceraldehyde 3-phosphate <=> 3-Phospho-D-glyceroyl phosphate. D-Glyceraldehyde 3-phosphate + Orthophosphate + NAD+ <=> 3-Phospho-D-glyceroyl phosphate + NADH + H+ (R01061, EC 1.2.1.12). Catalysed by glyceraldehyde 3-phosphate dehydrogenase (phosphorylating): gap (HLG82_04715).
(7) 3-Phospho-D-glyceroyl phosphate <=> 3-Phospho-D-glycerate. ATP + 3-Phospho-D-glycerate <=> ADP + 3-Phospho-D-glyceroyl phosphate (R01512, EC 2.7.2.3). Catalysed by phosphoglycerate kinase: HLG82_04720.
(8) 3-Phospho-D-glycerate <=> 2-Phospho-D-glycerate. 2-Phospho-D-glycerate <=> 3-Phospho-D-glycerate (R01518, EC 5.4.2.11). Catalysed by 2,3-bisphosphoglycerate-dependent phosphoglycerate mutase: HLG82_00320.
(9) 2-Phospho-D-glycerate <=> Phosphoenolpyruvate. 2-Phospho-D-glycerate <=> Phosphoenolpyruvate + H2O (R00658, EC 4.2.1.11). Catalysed by enolase 1/2/3: eno (HLG82_01130).
(10) Phosphoenolpyruvate => Pyruvate. ATP + Pyruvate <=> ADP + Phosphoenolpyruvate (R00200, EC 2.7.1.40). Catalysed by pyruvate kinase: pyk (HLG82_04625).

[Citrate cycle (TCA cycle, Krebs cycle) (module M00009, complete in this genome)]
(1) Acetyl-CoA + Oxaloacetate <=> Citrate. Citrate + CoA <=> Acetyl-CoA + H2O + Oxaloacetate (R00351, EC 2.3.3.1). Catalysed by citrate synthase: HLG82_01735.
(2) Citrate => Isocitrate. Citrate <=> cis-Aconitate + H2O (R01325, EC 4.2.1.3). Catalysed by aconitate hydratase: acnA (HLG82_05240). Then: Isocitrate <=> cis-Aconitate + H2O (R01900, EC 4.2.1.3). Catalysed by aconitate hydratase: acnA. Alternatively: Citrate <=> Isocitrate (R01324, EC 4.2.1.3). Catalysed by aconitate hydratase: acnA.
(3) Isocitrate => 2-Oxoglutarate. Isocitrate + NADP+ <=> Oxalosuccinate + NADPH + H+ (R01899, EC 1.1.1.42). Catalysed by isocitrate dehydrogenase: HLG82_01630. Then: Oxalosuccinate <=> 2-Oxoglutarate + CO2 (R00268, EC 1.1.1.42). Catalysed by isocitrate dehydrogenase: HLG82_01630. Alternatively: Isocitrate + NADP+ <=> 2-Oxoglutarate + CO2 + NADPH + H+ (R00267, EC 1.1.1.42). Catalysed by isocitrate dehydrogenase: HLG82_01630.
(4) 2-Oxoglutarate + Enzyme N6-(lipoyl)lysine => [Dihydrolipoyllysine-residue succinyltransferase] S-succinyldihydrolipoyllysine. 2-Oxoglutarate + Thiamin diphosphate <=> 3-Carboxy-1-hydroxypropyl-ThPP + CO2 (R00621, EC 1.2.4.2). Catalysed by multifunctional 2-oxoglutarate metabolism enzyme: HLG82_07295. Then: 3-Carboxy-1-hydroxypropyl-ThPP + Enzyme N6-(lipoyl)lysine <=> [Dihydrolipoyllysine-residue succinyltransferase] S-succinyldihydrolipoyllysine + Thiamin diphosphate (R03316, EC 1.2.4.2). Catalysed by multifunctional 2-oxoglutarate metabolism enzyme: HLG82_07295. Alternatively: 2-Oxoglutarate + Enzyme N6-(lipoyl)lysine <=> [Dihydrolipoyllysine-residue succinyltransferase] S-succinyldihydrolipoyllysine + CO2 (R01700, EC 1.2.4.2). Catalysed by multifunctional 2-oxoglutarate metabolism enzyme: HLG82_07295.
(5) [Dihydrolipoyllysine-residue succinyltransferase] S-succinyldihydrolipoyllysine => Succinyl-CoA + Enzyme N6-(dihydrolipoyl)lysine. Succinyl-CoA + Enzyme N6-(dihydrolipoyl)lysine <=> CoA + [Dihydrolipoyllysine-residue succinyltransferase] S-succinyldihydrolipoyllysine (R02570, EC 2.3.1.61). Catalysed by multifunctional 2-oxoglutarate metabolism enzyme: HLG82_07295.
(6) Enzyme N6-(dihydrolipoyl)lysine => Enzyme N6-(lipoyl)lysine. Enzyme N6-(dihydrolipoyl)lysine + NAD+ <=> Enzyme N6-(lipoyl)lysine + NADH + H+ (R07618, EC 1.8.1.4). Catalysed by dihydrolipoyl dehydrogenase: lpdA (HLG82_05445).
(7) Succinyl-CoA <=> Succinate. ATP + Succinate + CoA <=> ADP + Orthophosphate + Succinyl-CoA (R00405, EC 6.2.1.5). Catalysed by succinyl-CoA synthetase alpha subunit: sucD (HLG82_02630); succinyl-CoA synthetase beta subunit: sucC (HLG82_02625).
(8) Succinate <=> Fumarate. Quinone + Succinate <=> Hydroquinone + Fumarate (R02164, EC 1.3.5.1). Catalysed by succinate dehydrogenase flavoprotein subunit: HLG82_02455, HLG82_06930; succinate dehydrogenase iron-sulfur subunit: HLG82_02460, HLG82_06925; succinate dehydrogenase cytochrome b subunit: HLG82_02450, HLG82_06935.
(9) Fumarate <=> (S)-Malate. (S)-Malate <=> Fumarate + H2O (R01082, EC 4.2.1.2). Catalysed by fumarate hydratase, class I: HLG82_03820; fumarate hydratase, class II: HLG82_02555.
(10) (S)-Malate <=> Oxaloacetate. (S)-Malate + NAD+ <=> Oxaloacetate + NADH + H+ (R00342, EC 1.1.1.37). Catalysed by malate dehydrogenase: HLG82_02670.

[Pentose phosphate pathway, non-oxidative phase, fructose-6P => ribose-5P (module M00007, complete in this genome)]
(1) D-Fructose 6-phosphate + D-Glyceraldehyde 3-phosphate <=> D-Erythrose 4-phosphate + D-Xylulose 5-phosphate (R01067, EC 2.2.1.1). Catalysed by transketolase: HLG82_04750.
(2) D-Erythrose 4-phosphate + D-Fructose 6-phosphate <=> Sedoheptulose 7-phosphate + D-Glyceraldehyde 3-phosphate. Sedoheptulose 7-phosphate + D-Glyceraldehyde 3-phosphate <=> D-Erythrose 4-phosphate + D-Fructose 6-phosphate (R08575, EC 2.2.1.2). Catalysed by transaldolase: tal (HLG82_04745), HLG82_09175.
(3) Sedoheptulose 7-phosphate + D-Glyceraldehyde 3-phosphate <=> D-Ribose 5-phosphate + D-Xylulose 5-phosphate (R01641, EC 2.2.1.1). Catalysed by transketolase: HLG82_04750.
(4) D-Xylulose 5-phosphate <=> D-Ribulose 5-phosphate. D-Ribulose 5-phosphate <=> D-Xylulose 5-phosphate (R01529, EC 5.1.3.1). Catalysed by ribulose-phosphate 3-epimerase: rpe (HLG82_04895).
(5) D-Ribulose 5-phosphate <=> D-Ribose 5-phosphate. D-Ribose 5-phosphate <=> D-Ribulose 5-phosphate (R01056, EC 5.3.1.6). Catalysed by ribose 5-phosphate isomerase B: HLG82_06545, HLG82_08290.

[Serine biosynthesis, glycerate-3P => serine (module M00020, complete in this genome)]
(1) 3-Phospho-D-glycerate => 3-Phosphonooxypyruvate. 3-Phospho-D-glycerate + NAD+ <=> 3-Phosphonooxypyruvate + NADH + H+ (R01513, EC 1.1.1.95). Catalysed by D-3-phosphoglycerate dehydrogenase / 2-oxoglutarate reductase: serA (HLG82_05910).
(2) 3-Phosphonooxypyruvate => O-Phospho-L-serine. O-Phospho-L-serine + 2-Oxoglutarate <=> 3-Phosphonooxypyruvate + L-Glutamate (R04173, EC 2.6.1.52). Catalysed by phosphoserine aminotransferase: HLG82_00615.
(3) O-Phospho-L-serine => L-Serine. O-Phospho-L-serine + H2O <=> L-Serine + Orthophosphate (R00582, EC 3.1.3.3). Catalysed by phosphoserine phosphatase: serB (HLG82_04430).

[Cysteine biosynthesis, serine => cysteine (module M00021, complete in this genome)]
(1) L-Serine => O-Acetyl-L-serine. L-Serine + Acetyl-CoA <=> O-Acetyl-L-serine + CoA (R00586, EC 2.3.1.30). Catalysed by serine O-acetyltransferase: cysE (HLG82_06540).
(2) O-Acetyl-L-serine + Hydrogen sulfide => L-Cysteine. O-Acetyl-L-serine + Hydrogen sulfide <=> L-Cysteine + Acetate (R00897, EC 2.5.1.47). Catalysed by cysteine synthase: cysK (HLG82_06535).

[Phosphate acetyltransferase-acetate kinase pathway, acetyl-CoA => acetate (module M00579, complete in this genome)]
(1) Acetyl-CoA <=> Acetyl phosphate. Acetyl-CoA + Orthophosphate <=> CoA + Acetyl phosphate (R00230, EC 2.3.1.8). Catalysed by phosphate acetyltransferase: pta (HLG82_02585).
(2) Acetyl phosphate <=> Acetate. ATP + Acetate <=> ADP + Acetyl phosphate (R00315, EC 2.7.2.1). Catalysed by acetate kinase: HLG82_02580.

[Pentose phosphate pathway (Pentose phosphate cycle) (module M00004, partly present)]
(1) beta-D-Glucose 6-phosphate => D-Glucono-1,5-lactone 6-phosphate. beta-D-Glucose 6-phosphate + NADP+ <=> D-Glucono-1,5-lactone 6-phosphate + NADPH + H+ (R02736, EC 1.1.1.363, 1.1.1.49). Catalysed by glucose-6-phosphate 1-dehydrogenase: HLG82_04740. Alternatively: beta-D-Glucose 6-phosphate + NAD+ <=> D-Glucono-1,5-lactone 6-phosphate + NADH + H+ (R10907, EC 1.1.1.363). Catalysed by glucose-6-phosphate 1-dehydrogenase: HLG82_04740.
(2) D-Glucono-1,5-lactone 6-phosphate => 6-Phospho-D-gluconate. Reaction R02035. No gene is listed for this step.
(3) 6-Phospho-D-gluconate => D-Ribulose 5-phosphate. 6-Phospho-D-gluconate + NADP+ <=> D-Ribulose 5-phosphate + CO2 + NADPH + H+ (R01528, EC 1.1.1.44). Catalysed by 6-phosphogluconate dehydrogenase: gndA (HLG82_09230). Alternatively: 6-Phospho-D-gluconate + NAD+ <=> D-Ribulose 5-phosphate + CO2 + NADH + H+ (R10221, EC 1.1.1.343). Catalysed by 6-phosphogluconate dehydrogenase: gndA.
(4) D-Ribulose 5-phosphate <=> D-Xylulose 5-phosphate. Reaction R01529 (rpe), as in step 4 of module M00007.
(5) From the product of step 3: D-Ribulose 5-phosphate <=> D-Ribose 5-phosphate. Reaction R01056 (HLG82_06545, HLG82_08290), as in step 5 of module M00007.
(6) D-Ribose 5-phosphate + D-Xylulose 5-phosphate <=> Sedoheptulose 7-phosphate + D-Glyceraldehyde 3-phosphate. Reaction R01641 (HLG82_04750), as in step 3 of module M00007.
(7) Sedoheptulose 7-phosphate + D-Glyceraldehyde 3-phosphate <=> D-Erythrose 4-phosphate + D-Fructose 6-phosphate. Reaction R08575 (tal, HLG82_09175), as in step 2 of module M00007.
(8) D-Erythrose 4-phosphate + D-Xylulose 5-phosphate <=> D-Fructose 6-phosphate + D-Glyceraldehyde 3-phosphate. Reaction R01067 (HLG82_04750), as in step 1 of module M00007.
(9) D-Fructose 6-phosphate <=> alpha-D-Glucose 6-phosphate. Reaction R13199 (pgi), as in step 2 of module M00001.
(10) alpha-D-Glucose 6-phosphate <=> beta-D-Glucose 6-phosphate (R02739, EC 5.3.1.9). Catalysed by glucose-6-phosphate isomerase: pgi.

[Semi-phosphorylative Entner-Doudoroff pathway, gluconate => glycerate-3P (module M00308, partly present)]
(1) D-Gluconic acid => 2-Dehydro-3-deoxy-D-gluconate. Reaction R01538. No gene is listed for this step.
(2) 2-Dehydro-3-deoxy-D-gluconate => 2-Dehydro-3-deoxy-6-phospho-D-gluconate. ATP + 2-Dehydro-3-deoxy-D-gluconate <=> ADP + 2-Dehydro-3-deoxy-6-phospho-D-gluconate (R01541, EC 2.7.1.45). Catalysed by 2-dehydro-3-deoxygluconokinase: HLG82_09495.
(3) 2-Dehydro-3-deoxy-6-phospho-D-gluconate <=> D-Glyceraldehyde 3-phosphate + Pyruvate (R05605, EC 4.1.2.14). Catalysed by 2-dehydro-3-deoxyphosphogluconate aldolase / (4S)-4-hydroxy-2-oxoglutarate aldolase: eda (HLG82_09500).
(4) D-Glyceraldehyde 3-phosphate <=> 3-Phospho-D-glyceroyl phosphate. Reaction R01061 (gap), as in step 6 of module M00001.
(5) 3-Phospho-D-glyceroyl phosphate <=> 3-Phospho-D-glycerate. Reaction R01512 (HLG82_04720), as in step 7 of module M00001.

[Further reactions]
  Acetyl-CoA => Malonyl-CoA. ATP + Acetyl-CoA + HCO3- <=> ADP + Orthophosphate + Malonyl-CoA (R00742, EC 6.4.1.2). Catalysed by acetyl-CoA/propionyl-CoA/long-chain acyl-CoA carboxylase, biotin carboxylase, biotin carboxyl carrier protein: HLG82_02760.
  Propanoyl-CoA => (S)-Methylmalonyl-CoA. ATP + Propanoyl-CoA + HCO3- <=> ADP + Orthophosphate + (S)-Methylmalonyl-CoA (R01859, EC 6.4.1.3). Catalysed by propionyl-CoA carboxylase beta subunit: HLG82_02765; acetyl-CoA/propionyl-CoA/long-chain acyl-CoA carboxylase, biotin carboxylase, biotin carboxyl carrier protein: HLG82_02760.
  D-Erythrose 4-phosphate + Glycerone phosphate => Sedoheptulose 1,7-bisphosphate. Sedoheptulose 1,7-bisphosphate <=> Glycerone phosphate + D-Erythrose 4-phosphate (R01829, EC 4.1.2.13). Catalysed by fructose-bisphosphate aldolase, class II: fbaA.
  Pyruvate => Phosphoenolpyruvate. ATP + Pyruvate + Orthophosphate <=> AMP + Phosphoenolpyruvate + Diphosphate (R00206, EC 2.7.9.1). Catalysed by pyruvate, orthophosphate dikinase: HLG82_07880.
  Glycine => L-Serine. 5,10-Methylenetetrahydrofolate + Glycine + H2O <=> Tetrahydrofolate + L-Serine (R00945, EC 2.1.2.1). Catalysed by glycine hydroxymethyltransferase: HLG82_02790.
  Glycine => Ammonia. Glycine + Tetrahydrofolate + NAD+ <=> 5,10-Methylenetetrahydrofolate + Ammonia + CO2 + NADH + H+ (R01221, EC 1.4.1.27). Catalysed by dihydrolipoyl dehydrogenase: lpdA.
  (S)-Malate <=> Pyruvate. (S)-Malate + NAD+ <=> Pyruvate + CO2 + NADH + H+ (R00214, EC 1.1.1.38). Catalysed by malate dehydrogenase (oxaloacetate-decarboxylating): HLG82_06820.
  10-Formyltetrahydrofolate => 5,10-Methenyltetrahydrofolate. 5,10-Methenyltetrahydrofolate + H2O <=> 10-Formyltetrahydrofolate + H+ (R01655, EC 3.5.4.9). Catalysed by methylenetetrahydrofolate dehydrogenase (NADP+) / methenyltetrahydrofolate cyclohydrolase: HLG82_02795.
  5,10-Methenyltetrahydrofolate => 5,10-Methylenetetrahydrofolate. 5,10-Methylenetetrahydrofolate + NADP+ <=> 5,10-Methenyltetrahydrofolate + NADPH (R01220, EC 1.5.1.5). Catalysed by methylenetetrahydrofolate dehydrogenase (NADP+) / methenyltetrahydrofolate cyclohydrolase: HLG82_02795.
  3-Oxopropanoate => Acetyl-CoA. 3-Oxopropanoate + CoA + NAD+ <=> Acetyl-CoA + CO2 + NADH + H+ (R00705, EC 1.2.1.18, 1.2.1.27). Catalysed by malonate-semialdehyde dehydrogenase (acetylating) / methylmalonate-semialdehyde dehydrogenase: HLG82_09205.
  3-Oxopropanoate => Acetyl-CoA. 3-Oxopropanoate + CoA + NADP+ <=> Acetyl-CoA + CO2 + NADPH + H+ (R00706, EC 1.2.1.18). Catalysed by malonate-semialdehyde dehydrogenase (acetylating) / methylmalonate-semialdehyde dehydrogenase: HLG82_09205.
  Dihydrolipoylprotein => Lipoylprotein. Dihydrolipoylprotein + NAD+ <=> Lipoylprotein + NADH + H+ (R03815, EC 1.8.1.4). Catalysed by dihydrolipoyl dehydrogenase: lpdA.
  D-Ribose 5-phosphate <=> 5-Phospho-alpha-D-ribose 1-diphosphate. ATP + D-Ribose 5-phosphate <=> AMP + 5-Phospho-alpha-D-ribose 1-diphosphate (R01049, EC 2.7.6.1). Catalysed by ribose-phosphate pyrophosphokinase: HLG82_01095.
  (Z)-But-2-ene-1,2,3-tricarboxylate <=> (2S,3R)-3-Hydroxybutane-1,2,3-tricarboxylate. (2S,3R)-3-Hydroxybutane-1,2,3-tricarboxylate <=> (Z)-But-2-ene-1,2,3-tricarboxylate + H2O (R04425, EC 4.2.1.99). Catalysed by aconitate hydratase A / 2-methylisocitrate dehydratase: acnA.
  Pyruvate => Acetyl-CoA. Pyruvate + CoA + NAD+ <=> Acetyl-CoA + CO2 + NADH + H+ (R00209, EC 1.2.1.104). Catalysed by pyruvate dehydrogenase E1 component: aceE (HLG82_05575); dihydrolipoyl dehydrogenase: lpdA; pyruvate dehydrogenase E2 component (dihydrolipoyllysine-residue acetyltransferase): sucB (HLG82_05450).
  2-Oxoglutarate => Succinyl-CoA. 2-Oxoglutarate + CoA + NAD+ <=> Succinyl-CoA + CO2 + NADH + H+ (R08549, EC 1.2.1.105). Catalysed by dihydrolipoyl dehydrogenase: lpdA; multifunctional 2-oxoglutarate metabolism enzyme: HLG82_07295.
  alpha-D-Glucose 6-phosphate <=> beta-D-Fructose 6-phosphate (R02740, EC 5.3.1.9). Catalysed by glucose-6-phosphate isomerase: pgi.
  L-Serine => Ammonia + Pyruvate. L-Serine <=> Pyruvate + Ammonia (R00220, EC 4.3.1.17, 4.3.1.19). Catalysed by L-serine dehydratase: HLG82_05165; threonine dehydratase: ilvA (HLG82_10020).

[Modules complete in this genome]
  Serine biosynthesis, glycerate-3P => serine (M00020)
  Cysteine biosynthesis, serine => cysteine (M00021)
  Citrate cycle, first carbon oxidation, oxaloacetate => 2-oxoglutarate (M00010)
  Citrate cycle, second carbon oxidation, 2-oxoglutarate => oxaloacetate (M00011)
  Glycolysis, core module involving three-carbon compounds (M00002)
  PRPP biosynthesis, ribose-5P => PRPP (M00005)
  Glycolysis (Embden-Meyerhof pathway), glucose => pyruvate (M00001)
  Pentose phosphate pathway, non-oxidative phase, fructose-6P => ribose-5P (M00007)
  Citrate cycle (TCA cycle, Krebs cycle) (M00009)
  Phosphate acetyltransferase-acetate kinase pathway, acetyl-CoA => acetate (M00579)
  Pyruvate oxidation, pyruvate => acetyl-CoA (M00307)
